B. uniformis ATCC 8492 (complicatedZ/CGP): genome-scale metabolic model of an organism or community that the file does not name
File B. uniformis ATCC 8492.xml in the GitHub repository complicatedZ/CGP.
kbase_compartment_data_c0: {'pH': 7, 'potential': 0, 'compartmentIndex': '0'}
kbase_compartment_data_e0: {'pH': 7, 'potential': 0, 'compartmentIndex': '0'}

The model has 973 reactions, 1010 metabolites and 779 genes. Metabolites by compartment: cytosol 954, extracellular 56.
The model file names no subsystems; reactions are grouped by the subsystem or pathway that their identifiers have in BiGG, VMH, KEGG or MetaCyc, so a group may be only a fragment of its pathway.

Subsystems (reactions, genes):
- Reactions with no subsystem: 211, 215
- Transport: 63, 78
- Exchange and demand reactions: 61, 0
- Purine metabolism: 57, 40
- Pyrimidine metabolism: 50, 31
- Fatty acid biosynthesis: 36, 17
- Porphyrin and chlorophyll metabolism: 28, 19
- Glycine, serine and threonine metabolism: 19, 21
- Pentose and glucuronate interconversions: 18, 23
- Alanine, aspartate and glutamate metabolism: 18, 31
- Phenylalanine, tyrosine and tryptophan biosynthesis: 18, 16
- Lipopolysaccharide biosynthesis: 18, 17
- Nicotinate and nicotinamide metabolism: 15, 15
- Folate biosynthesis: 14, 14
- Cysteine and methionine metabolism: 14, 19
- Histidine metabolism: 14, 13
- Glycolysis / Gluconeogenesis: 13, 22
- Arginine and proline metabolism: 13, 12
- Amino sugar and nucleotide sugar metabolism: 13, 16
- Pentose phosphate pathway: 13, 19
- Fructose and mannose metabolism: 12, 14
- Pantothenate and CoA biosynthesis: 12, 9
- Starch and sucrose metabolism: 11, 37
- Lysine biosynthesis: 11, 9
- Vitamin B6 metabolism: 10, 7
- One carbon pool by folate: 10, 8
- Valine, leucine and isoleucine biosynthesis: 10, 9
- Citrate cycle (TCA cycle): 9, 13
- Riboflavin metabolism: 9, 6
- Thiamine metabolism: 9, 9
- Galactose metabolism: 9, 13
- Terpenoid backbone biosynthesis: 8, 7
- Fatty Acid Degradation: 8, 1
- biotin biosynthesis I: 8, 6
- Peptidoglycan biosynthesis: 7, 6
- Streptomycin biosynthesis: 7, 10
- Propanoate metabolism: 7, 10
- Biotin metabolism: 7, 5
- Valine, leucine and isoleucine degradation: 6, 5
- Pyruvate metabolism: 6, 6
- Glycerophospholipid metabolism: 5, 4
- Methane metabolism: 4, 6
- Phosphonate and phosphinate metabolism: 4, 4
- Nitrogen metabolism: 4, 3
- superpathway of chorismate metabolism: 3, 3
- D-Glutamine and D-glutamate metabolism: 3, 3
- Glyoxylate and dicarboxylate metabolism: 3, 4
- Taurine and hypotaurine metabolism: 2, 2
- Inositol phosphate metabolism: 2, 1
- Carbon fixation in photosynthetic organisms: 2, 5
- Ubiquinone and other terpenoid-quinone biosynthesis: 2, 7
- Lysine degradation: 2, 1
- Tryptophan metabolism: 2, 1
- Butanoate metabolism: 2, 6
- D-Alanine metabolism: 2, 2
- aerobic respiration I (cytochrome c): 2, 5
- beta-Alanine metabolism: 2, 2
- long-chain fatty acid activation: 2, 5
- thiazole biosynthesis II (aerobic bacteria): 2, 2
- S-adenosyl-L-methionine cycle I: 1, 1
- superpathway of (Kdo)2-lipid A biosynthesis: 1, 1
- D-arabinose degradation II: 1, 1
- 2-deoxy-D-glucose 6-phosphate degradation: 1, 1
- spermine and spermidine degradation I: 1, 1
- poly(ribitol phosphate) wall teichoic acid biosynthesis I (B. subtilis): 1, 1
- L-lysine biosynthesis I: 1, 1
- 1,3-propanediol biosynthesis (engineered): 1, 1
- superoxide radicals degradation: 1, 1
- rubber biosynthesis: 1, 1
- Lipid A-core biosynthesis (E. coli K-12): 1, 1
- Glutathione metabolism: 1, 2
- heterolactic fermentation: 1, 1
- ATP biosynthesis: 1, 9
- Tyrosine metabolism: 1, 1
- superpathway of methylglyoxal degradation: 1, 1
- vancomycin resistance I: 1, 1
- Sulfur metabolism: 1, 3
- enterobacterial common antigen biosynthesis: 1, 4
- phenylmercury acetate degradation: 1, 2
- Glycerolipid metabolism: 1, 1
- Benzoate degradation: 1, 1
- Caprolactam degradation: 1, 1
- trehalose biosynthesis I: 1, 1
- Aminobenzoate degradation: 1, 3
- 9-decynoate biosynthesis: 1, 1
- muropeptide degradation: 1, 1
- sedoheptulose bisphosphate bypass: 1, 3
- superpathway of purine nucleotides de novo biosynthesis II: 1, 1
- pentose phosphate pathway (oxidative branch) I: 1, 1
- Phenylalanine metabolism: 1, 6
- Sphingolipid metabolism: 1, 1
- thiamine diphosphate biosynthesis I (E. coli): 1, 1
- biotin biosynthesis II: 1, 1
- thiazole biosynthesis I (facultative anaerobic bacteria): 1, 1
- pyruvate fermentation to acetate and lactate I: 1, 1
- methylerythritol phosphate pathway I: 1, 1
- UDP-N-acetyl-beta-L-fucosamine biosynthesis: 1, 3
- lipoate biosynthesis and incorporation III (Bacillus): 1, 1
- glycogen degradation I: 1, 2
- L-lysine degradation VII: 1, 0

Biomass reaction GramNegativeBiomass: 0.031 DNA + 0.563 Protein + 0.21 mRNA + 0.00280458 CoA + 0.00280458 ACP + 0.00280458 NAD + 0.00280458 NADP + 0.00280458 K+ + 0.00280458 Mg + 0.00280458 fe3 + 0.00280458 Ca2+ + 0.00280458 Cl- + 0.00280458 Co2+ + 0.00280458 Cu2+ + 0.00280458 FAD + 0.00280458 Fe2+ + 0.00280458 Mn2+ + 0.00280458 Sulfate + 0.00280458 Zn2+ + 0.00280458 Pyridoxal phosphate + 0.00280458 Riboflavin + 0.00280458 S-Adenosyl-L-methionine + 0.00280458 10-Formyltetrahydrofolate + 0.00280458 Tetrahydrofolate + 0.00280458 5-Methyltetrahydrofolate + 0.00280458 GSH + 0.00280458 Heme + 0.00280458 Siroheme + 0.00280458 Spermidine + 0.00280458 Putrescine + 0.00280458 TPP + 0.00280458 Ubiquinone-8 + 0.00280458 2-Demethylmenaquinone 8 + 0.00280458 Menaquinone 8 + 0.00280458 Calomide + 0.00280458 BIOT + 0.00280458 UDP-N-acetylglucosamine + 0.00280458 FMN + 0.0311018 Stearoylcardiolipin (B. subtilis) + 0.0311018 Phosphatidylglycerol dioctadecanoyl + 0.0311018 phosphatidylethanolamine dioctadecanoyl + 0.0250024 core oligosaccharide lipid A + 0.0250024 Bactoprenyl diphosphate + 0.0250024 Peptidoglycan polymer (n subunits) + 40 ATP + 40 H2O => 0.00280458 apo-ACP + 39.9972 Phosphate + 0.00280458 Dimethylbenzimidazole + 0.00280458 Cobinamide + 0.0250024 Peptidoglycan polymer (n-1 subunits) + 40 ADP + 40 H+ + Biomass